Path2Models BMID000000141661: Glucosinolate biosynthesis
Organism: Yersinia pseudotuberculosis serotype I (strain IP32953)
3 reactions and 3 genes.
The model assigns no subsystems; reactions are grouped by the KEGG pathway of their KEGG reaction, so a group may be only a fragment of its pathway. Arrows are two-way because the pipeline did not curate directions.

1. L-Valine:2-oxoglutarate aminotransferase, EC 2.6.1.42, 2.6.1.6
   3-methyl-2-oxobutanoate + L-glutamate <=> L-valine zwitterion + 2-oxoglutarate  (intracellular)
   Genes: YPTB0136 or YPTB2589 or YPTB3907
   KEGG R01214

2. L-Isoleucine:2-oxoglutarate aminotransferase, EC 2.6.1.42, 2.6.1.67
   2-oxoglutarate + L-isoleucine zwitterion <=> (S)-3-methyl-2-oxovalerate + L-glutamate  (intracellular)
   Genes: YPTB0136
   KEGG R02199

3. L-Leucine:2-oxoglutarate aminotransferase, EC 2.6.1.42, 2.6.1.6, 2.6.1.67
   4-methyl-2-oxopentanoate + L-glutamate <=> L-leucine zwitterion + 2-oxoglutarate  (intracellular)
   Genes: YPTB0136
   KEGG R01090